Path2Models BMID000000141650: Reactions with no subsystem (part 4 of 5)
Organism: Cyanothece sp. (strain PCC 8801)
688 reactions and 501 genes.

- H(+) + a 3-oxo-pimelyl-[acp] methyl ester + NADPH <-> a 3R-hydroxypimelyl-[acp] methyl ester + NADP(+) in the intracellular. MNXR21510_i (EC 1.1.1.100), encoded by MetaCyc_GHLK_4317_MONOMER.
- a 3R-hydroxypimelyl-[acp] methyl ester <-> an enoylpimelyl-[acp] methyl ester + H2O in the intracellular. MNXR21511_i (EC 4.2.1.59), no gene assigned.
- H(+) + NADPH + a 3-oxoacyl-[acp] <-> NADP(+) + a (3R)-3-hydroxyacyl-[acyl-carrier protein] in the intracellular. MNXR19616_i (EC 1.1.1.100), encoded by MetaCyc_GHLK_4317_MONOMER.
- H2O + a trans-2-enoyl-[acyl-carrier protein] <-> a (3R)-3-hydroxyacyl-[acyl-carrier protein] in the intracellular. MNXR19611_i (EC 4.2.1.59), no gene assigned.
- H(+) + a cis,cis-delta5,23-3-oxo-C42:2-[acp] + NADPH <-> a cis,cis-delta5,23-3-hydroxyC42:2-[acp] + NADP(+) in the intracellular. MNXR64024_i (EC 1.1.1.100), encoded by MetaCyc_GHLK_4317_MONOMER.
- H(+) + a cis,cis-delta15,33-3-oxo-C52:2-[acp] + NADPH <-> a cis,cis-delta15,33-3-hydroxy C52:2-[acp] + NADP(+) in the intracellular. MNXR64017_i (EC 1.1.1.100), encoded by MetaCyc_GHLK_4317_MONOMER.
- H(+) + a cis-delta5-3-oxo-C24:1-[acp] + NADPH <-> a cis-delta5-3-hydroxyC24:1-[acp] + NADP(+) in the intracellular. MNXR64080_i (EC 1.1.1.100), no gene assigned.
- H(+) + a cis,cis-delta7,25-3-oxo-C44:2-[acp] + NADPH <-> a cis,cis-delta7,25-3-hydroxyC44:2-[acp] + NADP(+) in the intracellular. MNXR64056_i (EC 1.1.1.100), encoded by MetaCyc_GHLK_4317_MONOMER.
- H(+) + NADPH + a 3-oxo-docosapentaenoyl [acp] <-> NADP(+) + 3R-hydroxy-docosapentaenoyl [acp] in the intracellular. MNXR62742_i (EC 1.1.1.100), no gene assigned.
- H(+) + a 3-oxo-cis-Δ9-hexadecenoyl-[acp] + NADPH <-> a 3R-hydroxy cis Δ9-hexadecenoyl-[acp] + NADP(+) in the intracellular. MNXR20969_i (EC 1.1.1.100), no gene assigned.
- a 3R-hydroxy cis Δ9-hexadecenoyl-[acp] <-> a trans-Δ3-cis-Δ9-hexadecenoyl-[acp] + H2O in the intracellular. MNXR20970_i (EC 4.2.1.59), no gene assigned.
- H(+) + NADPH + a 3-oxo-hexanoyl-[acp] <-> an (R)-3-hydroxyhexanoyl-[acp] + NADP(+) in the intracellular. MNXR23864_i (EC 1.1.1.100), no gene assigned.
- H2O + a trans hex-2-enoyl-[acp] <-> an (R)-3-hydroxyhexanoyl-[acp] in the intracellular. MNXR23865_i (EC 4.2.1.59), no gene assigned.
- H(+) + NADPH + 3-oxo-eicosatrienoyl-CoA <-> NADP(+) + 3-hydroxy-eicosatrienoyl-CoA in the intracellular. MNXR62733_i (EC 1.1.1.100), encoded by MetaCyc_GHLK_4317_MONOMER.
- H(+) + NADPH + an acetoacetyl-[acp] <-> NADP(+) + a (R)-3-hydroxybutanoyl-[acp] in the intracellular. MNXR23861_i (EC 1.1.1.100), encoded by MetaCyc_GHLK_4317_MONOMER.
- H2O + a crotonyl-[acp] <-> a (R)-3-hydroxybutanoyl-[acp] in the intracellular. MNXR20006_i (EC 4.2.1.59), no gene assigned.
- H(+) + NADPH + 3-oxo-docosapentaenoyl-CoA <-> NADP(+) + 3-hydroxy-docosapentaenoyl-CoA in the intracellular. MNXR62989_i (EC 1.1.1.100), encoded by MetaCyc_GHLK_4317_MONOMER.
- H(+) + (S)-2-hydroxy-2-ethyl-3-oxobutanoate + NADPH <-> (2R,3R)-2,3-dihydroxy-3-methylpentanoate + NADP(+) in the intracellular. MNXR3146_i (EC 1.1.1.86), encoded by MetaCyc_GHLK_998_MONOMER.
- a cis-delta11-3-oxo-C30:1-[acp] + CO(2) + holo-[acyl-carrier protein] <-> a cis-delta9-C28:1-[acp] + a malonyl-[acp] in the intracellular. MNXR64020_i (EC 2.3.1.41), encoded by MetaCyc_GHLK_1819_MONOMER.
- a cis-delta5-C24:1-[acp] + a malonyl-[acp] <-> a cis-delta7-3-oxo-C26:1-[acp] + CO(2) + holo-[acyl-carrier protein] in the intracellular. MNXR64045_i (EC 2.3.1.41), encoded by MetaCyc_GHLK_1819_MONOMER.
- a cis-delta11-C30:1-[acp] + a malonyl-[acp] <-> a cis-delta13-3-oxo-C32:1-[acp] + CO(2) + holo-[acyl-carrier protein] in the intracellular. MNXR64034_i (EC 2.3.1.41), encoded by MetaCyc_GHLK_1819_MONOMER.
- a cis-delta13-C32:1-[acp] + a malonyl-[acp] <-> a cis-delta15-3-oxo-C34:1-[acp] + CO(2) + holo-[acyl-carrier protein] in the intracellular. MNXR64047_i (EC 2.3.1.41), encoded by MetaCyc_GHLK_1819_MONOMER.
- a cis-docos-3-enoyl-[acp] + a malonyl-[acp] <-> a cis-delta5-3-oxo-C24:1-[acp] + CO(2) + holo-[acyl-carrier protein] in the intracellular. MNXR64038_i (EC 2.3.1.41), encoded by MetaCyc_GHLK_1819_MONOMER.
- CO(2) + an acetoacetyl-[acp] + holo-[acyl-carrier protein] <-> acetyl-[acyl-carrier protein] + a malonyl-[acp] in the intracellular. MNXR47463_i (EC 2.3.1.41), encoded by MetaCyc_GHLK_1188_MONOMER or MetaCyc_GHLK_3058_MONOMER or MetaCyc_GHLK_3061_MONOMER or MetaCyc_GHLK_3287_MONOMER.
- a 3-oxo-glutaryl-[acp] methyl ester + CoA + CO(2) <-> a malonyl-[acp] + malonyl-CoA methyl ester in the intracellular. MNXR62388_i (EC 2.3.1.180), no gene assigned.
- a 3-oxo-cis-vaccenoyl-[acp] + CO(2) + holo-[acyl-carrier protein] <-> a palmitoleoyl-[acp] + a malonyl-[acp] in the intracellular. MNXR36778_i (EC 2.3.1.179), no gene assigned.
- 2 H2O + a palmitoleoyl-[acp] + an oxidized electron acceptor <-> AH2 + dioxygen + a palmitoyl-[acp] in the intracellular. MNXR63514_i (EC 1.14.99.-), no gene assigned.
- 2 H(+) + AMP + HSO(3)(-) + an oxidized electron acceptor <-> AH2 + adenosine 5'-phosphosulfate in the intracellular. AMP,sulfite:acceptor oxidoreductase (adenosine-5'-phosphosulfate-forming) (EC 1.8.99.2), encoded by MetaCyc_GHLK_1870_MONOMER.
- H(+) + 2-acetyllactate + an oxidized electron acceptor <-> CO(2) + butane-2,3-dione + AH2 in the intracellular. MNXR63289_i, no gene assigned.
- 2 H(+) + 3 AH2 + heme b + 3 dioxygen <-> Fe(2+) + 3 H2O + biliverdin(2-) + carbon monoxide + 3 an oxidized electron acceptor in the intracellular. MNXR61977_i (EC 1.14.99.3), encoded by MetaCyc_GHLK_101_MONOMER or MetaCyc_GHLK_1390_MONOMER.
- CoA + a [methyl-Co(III) corrinoid Fe-S protein] + carbon monoxide <-> acetyl-CoA(4-) + a [Co(I) corrinoid Fe-S protein] in the intracellular. MNXR61853_i (EC 2.3.1.169), encoded by MetaCyc_GHLK_3554_MONOMER.
- CoA + 3-oxo-fatty acyl-CoA(4-) <-> acetyl-CoA(4-) + a 2,3,4-saturated fatty acyl CoA in the intracellular. MNXR61995_i (EC 2.3.1.16), no gene assigned.
- CoA + acetoacetyl-CoA <-> 2 acetyl-CoA(4-) in the intracellular. MNXR61851_i (EC 2.3.1.9), no gene assigned.
- 2 H2O + linoleate + an oxidized electron acceptor <-> AH2 + oleate + dioxygen in the intracellular. MNXR58323_i (EC 1.14.19.-, 1.14.19.6), encoded by MetaCyc_GHLK_1634_MONOMER or MetaCyc_GHLK_2836_MONOMER or MetaCyc_GHLK_3539_MONOMER.
- H2O + an all-trans-retinyl ester <-> oleate + all-trans-retinol in the intracellular. MNXR22237_i (EC 3.1.1.1), encoded by MetaCyc_GHLK_1936_MONOMER or MetaCyc_GHLK_3457_MONOMER or MetaCyc_GHLK_3543_MONOMER or MetaCyc_GHLK_4476_MONOMER.
- H2O + an oleoyl-[acp] <-> oleate + holo-[acyl-carrier protein] in the intracellular. MNXR36854_i (EC 3.1.2.14), encoded by MetaCyc_GHLK_3054_MONOMER.
- intracellular S0 + holo-[acyl-carrier protein] <-> a perthiol + intracellular S0 in the intracellular. MNXR37479_i, no gene assigned.
- H2O + a docosapentaenoyl [acp] <-> all-cis-7,10,13,16,19-docosapentaenoate + holo-[acyl-carrier protein] in the intracellular. MNXR62745_i (EC 3.1.2.14), encoded by MetaCyc_GHLK_3054_MONOMER.
- petroselinate + holo-[acyl-carrier protein] <-> a petroselinoyl-[acp] + H2O in the intracellular. MNXR37889_i (EC 3.1.2.14), no gene assigned.
- H2O + a dihomo γ linolenoyl [acp] <-> H(+) + all-cis-icosa-8,11,14-trienoate + holo-[acyl-carrier protein] in the intracellular. MNXR62724_i (EC 3.1.2.14), encoded by MetaCyc_GHLK_3054_MONOMER.
- a 3-oxo-petroslinoyl-[acp] + CO(2) + holo-[acyl-carrier protein] <-> a Δ4-hexadecenoyl-[acp] + a malonyl-[acp] in the intracellular. MNXR37790_i, no gene assigned.
- H(+) + a pimelyl-[acp] + L-alanine zwitterion <-> 8-amino-7-oxononanoic acid zwitterion + CO(2) + holo-[acyl-carrier protein] in the intracellular. MNXR37414_i (EC 2.3.1.47), encoded by MetaCyc_GHLK_67_MONOMER.
- 1-palmitoyl-sn-glycerol 3-phosphate + a palmitoyl-[acp] <-> dipalmitoyl phosphatidate + holo-[acyl-carrier protein] in the intracellular. MNXR38007_i (EC 2.3.1.51), no gene assigned.
- 2 H(+) + L-2-amino-3-oxobutanoate <-> ammonioacetone + CO(2) in the intracellular. R03758 (EC 1.1.1.103), no gene assigned.
- H(+) + pyruvate + a [pyruvate dehydrogenase E2 protein] N6-lipoyl-L-lysine <-> CO(2) + a [pyruvate dehydrogenase E2 protein] N6-S-acetyldihydrolipoyl-L-lysine in the intracellular. MNXR24112_i (EC 1.2.4.1), encoded by MetaCyc_GHLK_4202_MONOMER.
- Thiamine diphosphate + a [pyruvate dehydrogenase E2 protein] N6-S-acetyldihydrolipoyl-L-lysine <-> a [pyruvate dehydrogenase E2 protein] N6-lipoyl-L-lysine + 2-Hydroxyethyl-ThPP in the intracellular. MNXR62612_i, encoded by MetaCyc_GHLK_4202_MONOMER.
- pyruvate + 2-Hydroxyethyl-ThPP <-> H(+) + 2-acetyllactate + Thiamine diphosphate in the intracellular. 2-Acetolactate pyruvate-lyase (carboxylating) (EC 2.2.1.6), encoded by PCC8801_0902 or PCC8801_2457 or PCC8801_4168.
- H(+) + AMP + Thiamine diphosphate <-> ATP + thiamine(1+) in the intracellular. MNXR57101_i (EC 2.7.6.2), no gene assigned.
- H2O + thiamine(1+) monophosphate(2-) <-> thiamine(1+) + phosphate in the intracellular. MNXR5047_i (EC 3.1.3.2), encoded by MetaCyc_GHLK_155_MONOMER or MetaCyc_GHLK_397_MONOMER or MetaCyc_GHLK_1104_MONOMER.
- H(+) + a 2(R)-hydroperoxy fatty acid <-> CO(2) + H2O + fatty aldehyde in the intracellular. MNXR63219_i, no gene assigned.
- H(+) + formate <-> CO(2) + H2 in the intracellular. R09094, encoded by MetaCyc_GHLK_2488_MONOMER.
- (S)-3-methyl-2-oxovalerate + an [apo BCAA dehydrogenase E2 protein] N6-lipoyl-L-lysine <-> [lipoamide acyltransferase] N6-S-[2-methylbutanoyl]dihydrolipoyl-L-lysine + CO(2) in the intracellular. MNXR20554_i (EC 1.2.4.4), encoded by MetaCyc_GHLK_1241_MONOMER.
- 2 H(+) + 2-oxoglutarate + dioxygen <-> 3 CO(2) + H2O + ethene in the intracellular. 2-oxoglutarate:oxygen oxidoreductase (decarboxylating, ethylene-forming) (EC 1.13.12.19), no gene assigned.
- H(+) + 2-oxoglutarate <-> CO(2) + 4-oxobutanoate in the intracellular. 2-Oxoglutarate carboxy-lyase (EC 4.1.1.71), encoded by MetaCyc_GHLK_1007_MONOMER.
- 2 H(+) + reduced ferredoxin <-> oxidized ferredoxin + H2 in the intracellular. hydrogen:ferredoxin oxidoreductase (EC 1.12.7.2, 1.12.99.-), encoded by MetaCyc_GHLK_97_MONOMER.
- H(+) + NADH(2-) <-> NAD(+) + H2 in the intracellular. Hydrogen:NAD+ oxidoreductase (EC 1.12.1.2, 1.8.1.15), encoded by MetaCyc_GHLK_97_MONOMER.
- H(+) + NADH(2-) + a trans hex-2-enoyl-[acp] <-> a hexanoyl-[acp] + NAD(+) in the intracellular. MNXR23949_i (EC 1.3.1.9), no gene assigned.
- H(+) + NADH(2-) + a trans oct-2-enoyl-[acp] <-> an octanoyl-[acp] + NAD(+) in the intracellular. MNXR23950_i (EC 1.3.1.9), no gene assigned.
- H2O + NAD(+) + a primary alcohol <-> H(+) + NADH(2-) + alkyl hydroperoxide in the intracellular. MNXR62107_i (EC 1.8.1.-), encoded by MetaCyc_GHLK_1124_MONOMER or MetaCyc_GHLK_1501_MONOMER or MetaCyc_GHLK_1642_MONOMER or MetaCyc_GHLK_3533_MONOMER or MetaCyc_GHLK_3658_MONOMER or MetaCyc_GHLK_4292_MONOMER.
- [protein]-disulfide + H2O + a primary alcohol <-> alkyl hydroperoxide + 2 peptidyl-cysteine in the intracellular. MNXR61450_i (EC 1.11.1.15), encoded by MetaCyc_GHLK_478_MONOMER.
- thioredoxin + alkyl hydroperoxide <-> thioredoxin disulfide + H2O + a primary alcohol in the intracellular. MNXR63926_i (EC 1.11.1.15), encoded by MetaCyc_GHLK_478_MONOMER.
- a primary alcohol + phosphate <-> phosphate monoester (0) + H2O in the intracellular. phosphate-monoester phosphohydrolase (EC 3.1.3.1, 3.1.3.2), encoded by MetaCyc_GHLK_890_MONOMER or MetaCyc_GHLK_1998_MONOMER or MetaCyc_GHLK_155_MONOMER or MetaCyc_GHLK_397_MONOMER or MetaCyc_GHLK_1104_MONOMER.
- thioredoxin + a protein-L-methionine-(S)-S-oxide <-> thioredoxin disulfide + H2O + L-methionine zwitterion in the intracellular. MNXR63596_i (EC 1.8.4.11), encoded by MetaCyc_GHLK_859_MONOMER or MetaCyc_GHLK_2216_MONOMER.
- H2O + a protein with N-terminal methionine <-> L-methionine zwitterion + a peptide in the intracellular. MNXR61744_i (EC 3.4.11.18), encoded by MetaCyc_GHLK_1134_MONOMER or MetaCyc_GHLK_4290_MONOMER.
- H2O + a peptide with a leader sequence <-> a leader sequence + a peptide in the intracellular. MNXR61786_i (EC 3.4.21.89), encoded by MetaCyc_GHLK_2683_MONOMER or MetaCyc_GHLK_201_MONOMER or MetaCyc_GHLK_4472_MONOMER.
- oligopeptide <-> a peptide in the intracellular. MNXR61783_i (EC 3.4.21.83, 3.4.24.16, 3.4.24.70), encoded by MetaCyc_GHLK_865_MONOMER.
- H2O + peptidoglycan <-> N-acetylmuramate + a peptide in the intracellular. MNXR61806_i (EC 3.4.24.32, 3.5.1.28), encoded by MetaCyc_GHLK_3725_MONOMER.
- protein polypeptide chain <-> a peptide in the intracellular. MNXR61742_i (EC 3.4.11.15, 3.4.11.20, 3.4.11.21, 3.4.11.3, 3.4.11.6, 3.4.18.1, 3.4.21.-, 3.4.21.1, 3.4.21.10, 3.4.21.100, 3.4.21.102, 3.4.21.103, 3.4.21.106, 3.4.21.107, 3.4.21.108, 3.4.21.109, 3.4.21.112, 3.4.21.117, 3.4.21.118, 3.4.21.12, 3.4.21.19, 3.4.21.2, 3.4.21.20, 3.4.21.25, 3.4.21.26, 3.4.21.3, 3.4.21.34, 3.4.21.35, 3.4.21.36, 3.4.21.37, 3.4.21.39, 3.4.21.4, 3.4.21.48, 3.4.21.49, 3.4.21.50, 3.4.21.53, 3.4.21.57, 3.4.21.59, 3.4.21.61, 3.4.21.62, 3.4.21.63, 3.4.21.64, 3.4.21.65, 3.4.21.66, 3.4.21.67, 3.4.21.70, 3.4.21.71, 3.4.21.76, 3.4.21.78, 3.4.21.79, 3.4.21.80, 3.4.21.81, 3.4.21.82, 3.4.21.90, 3.4.21.91, 3.4.21.92, 3.4.21.93, 3.4.21.94, 3.4.21.96, 3.4.21.97, 3.4.21.99, 3.4.22.1, 3.4.22.10, 3.4.22.15, 3.4.22.16, 3.4.22.2, 3.4.22.25, 3.4.22.27, 3.4.22.3, 3.4.22.30, 3.4.22.31, 3.4.22.32, 3.4.22.33, 3.4.22.34, 3.4.22.35, 3.4.22.37, 3.4.22.38, 3.4.22.39, 3.4.22.41, 3.4.22.42, 3.4.22.43, 3.4.22.44, 3.4.22.46, 3.4.22.47, 3.4.22.48, 3.4.22.50, 3.4.22.51, 3.4.22.52, 3.4.22.6, 3.4.22.67, 3.4.22.7, 3.4.22.8, 3.4.23.1, 3.4.23.12, 3.4.23.16, 3.4.23.18, 3.4.23.19, 3.4.23.2, 3.4.23.20, 3.4.23.21, 3.4.23.22, 3.4.23.23, 3.4.23.24, 3.4.23.25, 3.4.23.26, 3.4.23.28, 3.4.23.29, 3.4.23.3, 3.4.23.30, 3.4.23.31, 3.4.23.32, 3.4.23.34, 3.4.23.40, 3.4.23.41, 3.4.23.42, 3.4.23.44, 3.4.23.47, 3.4.23.49, 3.4.23.5, 3.4.24.1, 3.4.24.11, 3.4.24.12, 3.4.24.15, 3.4.24.17, 3.4.24.18, 3.4.24.20, 3.4.24.21, 3.4.24.22, 3.4.24.23, 3.4.24.24, 3.4.24.25, 3.4.24.26, 3.4.24.27, 3.4.24.28, 3.4.24.29, 3.4.24.30, 3.4.24.31, 3.4.24.33, 3.4.24.34, 3.4.24.35, 3.4.24.36, 3.4.24.37, 3.4.24.38, 3.4.24.39, 3.4.24.40, 3.4.24.41, 3.4.24.42, 3.4.24.43, 3.4.24.44, 3.4.24.45, 3.4.24.46, 3.4.24.47, 3.4.24.48, 3.4.24.49, 3.4.24.50, 3.4.24.51, 3.4.24.52, 3.4.24.53, 3.4.24.54, 3.4.24.6, 3.4.24.60, 3.4.24.61, 3.4.24.62, 3.4.24.63, 3.4.24.65, 3.4.24.66, 3.4.24.67, 3.4.24.69, 3.4.24.72, 3.4.24.73, 3.4.24.74, 3.4.24.78, 3.4.24.81, 3.4.24.83, 3.4.24.85, 3.4.25.1, 5.3.4.1), encoded by MetaCyc_GHLK_949_MONOMER or MetaCyc_GHLK_950_MONOMER or MetaCyc_GHLK_2958_MONOMER or MetaCyc_GHLK_3576_MONOMER or MetaCyc_GHLK_609_MONOMER or MetaCyc_GHLK_1600_MONOMER or MetaCyc_GHLK_4307_MONOMER or MetaCyc_GHLK_4297_MONOMER.
- 5-L-glutamyl amino acid + a peptide <-> a (5-L-glutamyl)-L-peptide + an L-amino acid in the intracellular. MNXR61958_i (EC 2.3.2.2), encoded by MetaCyc_GHLK_520_MONOMER.
- L-proline + an L-amino acid <-> a dipeptide with proline at carboxy terminal + H2O in the intracellular. MNXR36926_i (EC 3.4.13.9), encoded by MetaCyc_GHLK_68_MONOMER.
- H2O + a peptide <-> an L-amino acid + a peptide in the intracellular. MNXR61739_i (EC 3.4.11.1, 3.4.11.14, 3.4.11.16, 3.4.11.9, 3.4.16.5, 3.4.17.1, 3.4.17.18, 3.4.17.19), encoded by MetaCyc_GHLK_3910_MONOMER.
- H2O + a O-sialoglycoprotein <-> a peptide in the intracellular. MNXR61809_i (EC 3.4.24.57), encoded by MetaCyc_GHLK_3443_MONOMER.
- thioredoxin + ribonucleoside diphosphate <-> thioredoxin disulfide + H2O + 2'-deoxyribonucleoside diphosphate in the intracellular. 2'-Deoxyribonucleoside diphosphate:oxidized-thioredoxin 2'-oxidoreductase (EC 1.17.4.1), encoded by MetaCyc_GHLK_4353_MONOMER or MetaCyc_GHLK_4357_MONOMER.
- thioredoxin <-> thioredoxin disulfide + 2 e(-) in the intracellular. MNXR64198_i, no gene assigned.
- a DNA containing 6-O-methylguanine + peptidyl-cysteine <-> DNA (without 6-O-methylguanine) + a protein-S-methyl-L-cysteine in the intracellular. MNXR61487_i (EC 2.1.1.63), encoded by MetaCyc_GHLK_793_MONOMER or MetaCyc_GHLK_2322_MONOMER.
- NADH(2-) + H2O <-> (6S)-6beta-hydroxy-1,4,5,6-tetrahydronicotinamide adenine dinucleotide in the intracellular. MNXR22348_i, no gene assigned.
- NADH(2-) + H2O <-> (6R)-6beta-hydroxy-1,4,5,6-tetrahydronicotinamide adenine dinucleotide in the intracellular. MNXR22349_i, no gene assigned.
- H(+) + hydrogen peroxide + geranate <-> geranial + H2O + dioxygen in the intracellular. MNXR63445_i (EC 1.2.3.1), encoded by MetaCyc_GHLK_372_MONOMER.
- H2O + dioxygen + heptanal <-> H(+) + hydrogen peroxide + heptanoate in the intracellular. MNXR23049_i (EC 1.2.3.1), encoded by MetaCyc_GHLK_372_MONOMER.
- 2 H(+) + dioxygen + L-tryptophan zwitterion <-> N-formylkynurenine in the intracellular. MNXR37809_i (EC 1.13.11.11, 1.13.11.52), no gene assigned.
- H2O + N-formylkynurenine <-> 3 H(+) + L-kynurenine zwitterion + formate in the intracellular. MNXR37029_i (EC 3.5.1.9), encoded by MetaCyc_GHLK_49_MONOMER.
- H2O + GTP <-> H(+) + formate + 7,8-dihydroneopterin 3'-triphosphate(4-) in the intracellular. GTP 7,8-8,9-dihydrolase (EC 3.5.4.16), encoded by MetaCyc_GHLK_870_MONOMER or MetaCyc_GHLK_919_MONOMER.
- H(+) + N(2)-formyl-N(1)-(5-phospho-D-ribosyl)glycinamide(2-) + ADP + phosphate <-> ATP + formate + N(1)-(5-phospho-D-ribosyl)glycinamide(1-) in the intracellular. glycinamide ribonucleotide transformylase (EC 2.1.2.-), encoded by MetaCyc_GHLK_1111_MONOMER.
- H2O + formyl-L-methionyl peptide <-> H(+) + formate + methionyl peptide in the intracellular. Formyl-L-methionyl peptide amidohydrolase (EC 3.5.1.88), encoded by MetaCyc_GHLK_4014_MONOMER or MetaCyc_GHLK_4499_MONOMER.
- 2 Geranylgeranyl diphosphate <-> 2 diphosphate(3-) + all-trans-phytoene in the intracellular. geranylgeranyl-diphosphate:geranylgeranyl-diphosphate geranylgeranyltransferase (EC 2.5.1.-, 2.5.1.99), encoded by MetaCyc_GHLK_310_MONOMER or MetaCyc_GHLK_506_MONOMER.
- Dimethylallyl diphosphate + polynucleotide <-> diphosphate(3-) + a tRNA containing N6-dimethylallyladenosine in the intracellular. MNXR63935_i (EC 2.5.1.75), encoded by MetaCyc_GHLK_4184_MONOMER.
- 4-hydroxybenzoate + all-trans-Heptaprenyl diphosphate <-> diphosphate(3-) + 3-heptaprenyl-4-hydroxybenzoate in the intracellular. MNXR63715_i (EC 2.5.1.39), encoded by MetaCyc_GHLK_3726_MONOMER.
- H(+) + diphosphate(3-) + 3-decaprenyl-4-hydroxybenzoate <-> 4-hydroxybenzoate + all-trans-decaprenyl diphosphate in the intracellular. MNXR56197_i (EC 2.5.1.39), encoded by MetaCyc_GHLK_3726_MONOMER.
- 4-hydroxybenzoate + a polyisoprenyl diphosphate <-> diphosphate(3-) + a 4-hydroxy-3-polyprenylbenzoate in the intracellular. MNXR21421_i (EC 2.5.1.39), encoded by MetaCyc_GHLK_3726_MONOMER.
- a biotinylated [BCCP monomer] + diphosphate(3-) + AMP <-> a [biotin-carboxyl-carrier protein monomer] + ATP + biotin in the intracellular. MNXR20176_i (EC 6.3.4.15), encoded by MetaCyc_GHLK_2775_MONOMER or MetaCyc_GHLK_2801_MONOMER.
- diphosphate(3-) + CMP-N-acyl-beta-neuraminate <-> N-acylneuraminate + CTP(3-) in the intracellular. CTP:N-acylneuraminate cytidylyltransferase (EC 2.7.7.43), encoded by MetaCyc_GHLK_54_MONOMER or MetaCyc_GHLK_293_MONOMER.
- 2 H2O + CTP(3-) <-> H(+) + 2 H(+) + CMP + 2 phosphate in the intracellular. MNXR9881_i (EC 3.6.1.5), no gene assigned.
- H(+) + diphosphate(3-) + CMP-N-acetyl-beta-neuraminate <-> CTP(3-) + N-acetylneuraminate in the intracellular. MNXR63849_i (EC 2.7.7.43), encoded by MetaCyc_GHLK_293_MONOMER.
- pyruvate + N-acetyl-alpha-D-mannosamine <-> N-acetylneuraminate in the intracellular. MNXR61854_i (EC 4.1.3.3), encoded by MetaCyc_GHLK_2961_MONOMER.
- 2 diphosphate(3-) + c-di-GMP(2-) <-> 2 GTP in the intracellular. GTP:GTP guanylyltransferase (EC 2.7.7.65), encoded by MetaCyc_GHLK_4_MONOMER or MetaCyc_GHLK_528_MONOMER or MetaCyc_GHLK_933_MONOMER or MetaCyc_GHLK_1724_MONOMER or MetaCyc_GHLK_2687_MONOMER or MetaCyc_GHLK_2688_MONOMER.
- 2 H(+) + diphosphate(3-) + AMP + a [tRNAIle2]-2-lysidine34 <-> a [tRNAIle2]-cytidine34 + ATP + L-lysinium(1+) in the intracellular. MNXR63196_i (EC 6.3.4.19), encoded by MetaCyc_GHLK_185_MONOMER.
- H(+) + MoO2-molybdopterin cofactor + GTP <-> diphosphate(3-) + Mo(VI)-molybdopterin guanine dinucleotide in the intracellular. MNXR63860_i (EC 2.7.7.77), encoded by MetaCyc_GHLK_184_MONOMER.
- diphosphate(3-) + AMP + MONOMER0-4166 + phosphate <-> carbamoyl phosphate(2-) + EG10487-MONOMER + ATP in the intracellular. MNXR24304_i (EC 2.1.3.-), encoded by MetaCyc_GHLK_3630_MONOMER.
- a carboxy-adenylated small subunit of molybdopterin synthase + diphosphate(3-) <-> a small subunit of molybdopterin synthase + ATP in the intracellular. MNXR21418_i (EC 2.7.7.80), no gene assigned.
- H(+) + ATP + molybdopterin(3-) <-> diphosphate(3-) + adenylyl-molybdopterin in the intracellular. MNXR63502_i (EC 2.7.7.75), no gene assigned.
- H(+) + molybdic acid + adenylyl-molybdopterin <-> 3 H(+) + AMP + H2O + MoO2-molybdopterin cofactor in the intracellular. adenylyl-molybdopterin:molybdate molybdate transferase (AMP-forming) (EC 2.10.1.1), encoded by MetaCyc_GHLK_3626_MONOMER.
- H(+) + HSO(3)(-) <-> HSO(3)(-) in the intracellular. MNXR23192_i, no gene assigned.
- sn-glycerol 1-phosphate(2-) + a diacylglycerol prolipoprotein <-> a prolipoprotein + sn-glycerol 3-phosphate(2-) in the intracellular. MNXR63856_i, encoded by MetaCyc_GHLK_1174_MONOMER.
- hexadecanedioyl-CoA: C37H60N7O19P3S + sn-glycerol 3-phosphate(2-) <-> CoA + 1-C16:0-DCA-2-LPA: C19H35O9P in the intracellular. RXN-13805, encoded by MetaCyc_GHLK_1820_MONOMER.
- a ThiI sulfur-carrier protein + AMP + a thiocarboxy-adenylated-[ThiS-Protein] <-> a [ThiI sulfur-carrier protein]-S-sulfanylcysteine + a carboxy-adenylated-[ThiS sulfur-carrier protein] in the intracellular. MNXR24016_i, no gene assigned.
- L-cysteine zwitterion + a [ThiI sulfur-carrier protein]-L-cysteine <-> a [ThiI sulfur-carrier protein]-S-sulfanylcysteine + L-alanine zwitterion in the intracellular. MNXR49832_i (EC 2.8.1.7), encoded by MetaCyc_GHLK_419_MONOMER or MetaCyc_GHLK_1796_MONOMER.
- H(+) + L-cysteine zwitterion + a sulfur acceptor <-> L-alanine zwitterion + S-sulfanyl-[acceptor] in the intracellular. MNXR62633_i (EC 2.8.1.7), encoded by MetaCyc_GHLK_419_MONOMER or MetaCyc_GHLK_1796_MONOMER.
- UMP(2-) + H2O <-> uridine + phosphate in the intracellular. RXN-14025, encoded by MetaCyc_GHLK_831_MONOMER.
- H2O + uridine <-> uracil + aldehydo-D-ribose in the intracellular. MNXR6175_i (EC 3.2.2.3), no gene assigned.
- H2O + adenosine <-> adenine + aldehydo-D-ribose in the intracellular. MNXR20082_i (EC 3.2.2.7), no gene assigned.
- H(+) + ribose-1-arsenate + dihydrolipoate <-> lipoate + aldehydo-D-ribose + arsenite(1-) in the intracellular. MNXR22786_i, encoded by MetaCyc_GHLK_594_MONOMER or MetaCyc_GHLK_2753_MONOMER.
- beta-D-ribose <-> aldehydo-D-ribose in the intracellular. MNXR24255_i, no gene assigned.
- H2O + cytidine <-> aldehydo-D-ribose + cytosine in the intracellular. MNXR5507_i (EC 3.2.2.-), no gene assigned.
- uracil + an AP(apurinic or apyrimidinic) site created by glycosylic bond cleavage <-> a DNA with uracil in the intracellular. MNXR24137_i (EC 3.2.2.27), encoded by MetaCyc_GHLK_4097_MONOMER.
- UDP-N-acetylmuramoyl-L-alanyl-gamma-D-glutamyl-L-lysyl-D-alanyl-D-alanine(3-) + ditrans,octacis-undecaprenyl phosphate <-> undecaprenyldiphosphonato-N-acetylmuramoyl-L-alanyl-D-gamma-glutamyl-L-lysyl-D-alanyl-D-alanine + UMP(2-) in the intracellular. MNXR36198_i (EC 2.7.8.13), encoded by MetaCyc_GHLK_4417_MONOMER.
- 4 H2O + 2 a peptidoglycan dimer (mycobacteria) <-> H(+) + a peptidoglycan with L,D cross-links (mycobacteria) + 4 D-alanine zwitterion + ω, mono-trans,octa-cis-decaprenyl diphosphate in the intracellular. MNXR21181_i, no gene assigned.
- H(+) + a peptidoglycan with D,D cross-link (S. aureus) + 4 D-alanine zwitterion + Undecaprenyl diphosphate <-> 2 a peptidoglycan dimer (S. aureus) + 3 H2O in the intracellular. MNXR62278_i (EC 3.4.16.4), encoded by MetaCyc_GHLK_406_MONOMER.
- H(+) + a peptidoglycan dimer (S. aureus) + Undecaprenyl diphosphate <-> 2 undecaprenyldiphospho-N-acetyl-(N-acetylglucosaminyl)muramoyl-L-alanyl-D-isoglutaminyl-(glycyl)5-L-lysyl-D-alanyl-D-alanine in the intracellular. MNXR62347_i (EC 2.4.1.129), encoded by MetaCyc_GHLK_221_MONOMER or MetaCyc_GHLK_555_MONOMER or MetaCyc_GHLK_1181_MONOMER or MetaCyc_GHLK_1352_MONOMER or MetaCyc_GHLK_1933_MONOMER.
- D-alanine zwitterion + a N-acetylglucosamine--N-acetylmuramyl-(tetrapeptide) pyrophosphoryl-undecaprenol <-> a lipid II + H2O in the intracellular. MNXR19851_i (EC 3.4.16.4), encoded by MetaCyc_GHLK_406_MONOMER.
- H(+) + a peptidoglycan with D,D cross-link (E. faecium) + 4 D-alanine zwitterion + Undecaprenyl diphosphate <-> 2 a peptidoglycan dimer (E. faeciums) + 3 H2O in the intracellular. MNXR62358_i (EC 3.4.16.4), encoded by MetaCyc_GHLK_406_MONOMER.
- H(+) + a peptidoglycan dimer (E. faeciums) + Undecaprenyl diphosphate <-> 2 N-acetylmuramoyl-L-alanyl-D-isoglutaminyl-N-(β-D-asparaginyl)-L-lysyl-D-alanyl-D-alanine-diphosphoundecaprenyl-N-acetylglucosamine in the intracellular. MNXR62357_i (EC 2.4.1.129), encoded by MetaCyc_GHLK_221_MONOMER or MetaCyc_GHLK_555_MONOMER or MetaCyc_GHLK_1181_MONOMER or MetaCyc_GHLK_1352_MONOMER or MetaCyc_GHLK_1933_MONOMER.
- a peptidoglycan dimer (meso-diaminopimelate containing) + 2 H2O <-> a peptidoglycan with D,D cross-links (meso-diaminopimelate containing) + 2 D-alanine zwitterion + Undecaprenyl diphosphate in the intracellular. MNXR62348_i (EC 3.4.16.4), encoded by MetaCyc_GHLK_406_MONOMER.
- undecaprenyldiphosphonato-N-acetyl-(N-acetylglucosaminyl)muramoyl-L-alanyl-gamma-D-glutamyl-L-lysyl-D-alanyl-D-alanine + peptidoglycan <-> peptidoglycan + Undecaprenyl diphosphate in the intracellular. MNXR61525_i (EC 2.4.1.129), encoded by MetaCyc_GHLK_221_MONOMER or MetaCyc_GHLK_555_MONOMER or MetaCyc_GHLK_1181_MONOMER or MetaCyc_GHLK_1352_MONOMER or MetaCyc_GHLK_1933_MONOMER.
- H2O + peptidoglycan <-> N-acetyl-D-glucosamine + a peptidoglycan with cleaved N-acetyl-glucosamine in the intracellular. MNXR61699_i (EC 3.2.1.17), encoded by MetaCyc_GHLK_754_MONOMER or MetaCyc_GHLK_4028_MONOMER.
- H(+) + a peptidoglycan dimer (tetrapeptide) + Undecaprenyl diphosphate <-> 2 N-acetylmuramoyl-L-alanyl-D-isoglutaminyl-N-(β-D-asparaginyl)-L-lysyl-D-alanine-diphosphoundecaprenyl-N-acetylglucosamine in the intracellular. MNXR62355_i (EC 2.4.1.129), encoded by MetaCyc_GHLK_221_MONOMER or MetaCyc_GHLK_555_MONOMER or MetaCyc_GHLK_1181_MONOMER or MetaCyc_GHLK_1352_MONOMER or MetaCyc_GHLK_1933_MONOMER.
- H(+) + a peptidoglycan dimer (meso-diaminopimelate containing) + Undecaprenyl diphosphate <-> 2 N-acetylmuramoyl-L-alanyl-D-glutamyl-meso-2,6-diaminopimelyl-D-alanyl-D-alanine-diphosphoundecaprenyl-N-acetylglucosamine in the intracellular. MNXR63920_i (EC 2.4.1.129), encoded by MetaCyc_GHLK_221_MONOMER or MetaCyc_GHLK_555_MONOMER or MetaCyc_GHLK_1181_MONOMER or MetaCyc_GHLK_1352_MONOMER or MetaCyc_GHLK_1933_MONOMER.
- ATP + an N10-formyl-tetrahydrofolate + L-glutamate <-> ADP + an N10-formyl-tetrahydrofolate + phosphate in the intracellular. MNXR37110_i (EC 6.3.2.17), encoded by MetaCyc_GHLK_208_MONOMER or MetaCyc_GHLK_2838_MONOMER.